One subsystem of The Consensus Genome-Scale Metabolic Model of Yeast (hongzhonglu/digital_cell_course), a genome-scale metabolic model of Saccharomyces cerevisiae S288C: 6 reactions and 1 gene.

- H2O + leukotriene A4 <=> (5S,6S)-di-HETE in the cytoplasm. leukotriene A4 hydrolase (EC 3.3.2.6), encoded by LAP2. PMID 11601994.
- H2O + leukotriene A4 <=> (5S,6S)-di-HETE in the nucleus. leukotriene A4 hydrolase (EC 3.3.2.6), encoded by LAP2. PMID 11601994.
- H2O + leukotriene A4 <=> Delta(6)-trans,Delta(8)-cis-leukotriene B4 in the cytoplasm. leukotriene A4 hydrolase (EC 3.3.2.6), encoded by LAP2. PMID 11601994.
- H2O + leukotriene A4 <=> Delta(6)-trans,Delta(8)-cis-leukotriene B4 in the nucleus. leukotriene A4 hydrolase (EC 3.3.2.6), encoded by LAP2. PMID 11601994.
- H2O + leukotriene A4 <=> leukotriene B4 in the cytoplasm. leukotriene A4 hydrolase (EC 3.3.2.6), encoded by LAP2. PMID 11601994. KEGG R03057; MetaNetX MNXR107919.
- H2O + leukotriene A4 <=> leukotriene B4 in the nucleus. leukotriene A4 hydrolase (EC 3.3.2.6), encoded by LAP2. PMID 11601994. KEGG R03057; MetaNetX MNXR107919.

Subsystem: Arachidonic acid metabolism